One subsystem of AGORA2 Streptococcus pneumoniae 5185 06, a genome-scale metabolic model of Streptococcus pneumoniae 5185 06, version 2.01: 10 reactions and 7 genes.

reaction | equation | compartment | EC | gene rule | PMID
D-Fructose 1-Phosphate D-Glyceraldehyde-3-Phosphate-Lyase | D-Fructose 1-phosphate <=> Dihydroxyacetone phosphate + D-Glyceraldehyde | cytosol | 4.1.2.13 | SPAR127_RS06075 | -
L-fuculose 1-phosphate aldolase | L-Fuculose 1-phosphate <=> Dihydroxyacetone phosphate + (S)-lactaldehyde | cytosol | 4.1.2.17 | SPAR127_RS13545 | -
L-fucose isomerase | L-fucose <=> L-fuculose | cytosol | 5.3.1.25 | SPAR127_RS13505 | -
L-fuculokinase | ATP + L-fuculose => ADP + L-Fuculose 1-phosphate + H+ | cytosol | 2.7.1.51 | SPAR127_RS13550 | -
Mannose-1-Phosphate Guanylyltransferase (GDP) | GDP + H+ + D-Mannose 1-phosphate => GDP-alpha-D-mannose(2-) + phosphate | cytosol | 2.7.7.22 | - | -
Alpha-galactosidase (EC 3.2.1.22) | H2O + mannotriose (beta-1,4) <=> D-Galactose + Melibiose | cytosol | 3.2.1.22 | SPAR127_RS11805 | -
mannose isomerase | D-Mannose <=> D-Fructose | cytosol | - | - | -
Hexokinase (D-Fructose:ATP) | ATP + D-Fructose => ADP + D-Fructose 6-phosphate + H+ | cytosol | 2.7.1.1, 2.7.1.4 | SPAR127_RS11045 | -
Mannose-6-Phosphate Isomerase | D-Mannose 6-phosphate <=> D-Fructose 6-phosphate | cytosol | 5.3.1.8 | SPAR127_RS06655 | -
Phosphomannomutase, irreversible | D-Mannose 1-phosphate => D-Mannose 6-phosphate | cytosol | - | - | -

Genes: SPAR127_RS06075, SPAR127_RS13505, SPAR127_RS13550, SPAR127_RS13545, SPAR127_RS11045, SPAR127_RS06655, SPAR127_RS11805

Subsystem: Fructose and mannose metabolism